blankName (saracardoso/Metabolic_Models): Cysteine and methionine metabolism
Organism: Homo sapiens
40 reactions and 39 genes.

1. MAR03877, EC 3.3.1.1
   H2O + SAH -> adenosine + homocysteine  (cytosol)
   Genes: AHCY or AHCYL2 or AHCYL1
   Evidence: PMID 8093102
   KEGG R00192; MetaNetX MNXR95492

2. MAR03879, EC 4.2.1.22
   homocysteine + serine -> H2O + L-cystathionine  (cytosol)
   Genes: CBS
   Evidence: PMID 681363
   Rhea 10113, 10112; KEGG R01290; MetaNetX MNXR97019

3. MAR03881, EC 4.4.1.1
   H2O + L-cystathionine -> 2-oxobutyrate + cysteine + H+ + NH3  (cytosol)
   Genes: CTH
   Evidence: PMID 10212249, 629532
   Rhea 14006, 14005; KEGG R01001; MetaNetX MNXR97012 Closed in the default model.

4. MAR03912, EC 2.6.1.1, 2.6.1.3
   AKG + cysteine <-> glutamate + mercaptopyruvate  (cytosol)
   Genes: GOT1 or GOT2
   Evidence: PMID 7426616, 7719646
   KEGG R00895; MetaNetX MNXR96990

5. MAR05391, EC 2.6.1.5
   4-methylthio-2-oxobutanoic acid + glutamate -> AKG + methionine  (cytosol)
   Genes: TAT
   KEGG R07396; MetaNetX MNXR95923 Closed in the default model.

6. MAR08066, EC 2.6.1.1, 2.6.1.3
   3-sulfopyruvate + glutamate <-> AKG + L-cysteate  (cytosol)
   Genes: GOT1 or GOT2
   KEGG R02433; MetaNetX MNXR95161

7. MAR03875, EC 2.5.1.6
   ATP + H2O + methionine -> Pi + PPi + SAM  (cytosol)
   Genes: MAT2B or MAT1A or MAT2A
   Evidence: PMID 7213623
   KEGG R00177; MetaNetX MNXR101407 Closed in the default model.

8. MAR05390, EC 1.4.3.2
   H2O + methionine + O2 -> 4-methylthio-2-oxobutanoic acid + H+ + H2O2 + NH3  (cytosol)
   Genes: IL4I1
   KEGG R00648; MetaNetX MNXR101478 Closed in the default model.

9. Methionine Transaminase (MAR09953), EC 3.1.1.3
   methionine + pyruvate -> alanine + 4-Methyl-Thio-Oxo-Butyrate  (cytosol)
   Evidence: PMID 1770796, 3689352, 7848263, 619045 Closed in the default model.

10. Methionine Decarboxylase (MAR09954), EC 3.1.1.3
   H+ + 4-Methyl-Thio-Oxo-Butyrate -> CO2 + 3-Methyl-Thio-Propionate  (cytosol)
   Evidence: PMID 100496, 619045 Closed in the default model.

11. MAR03928, EC 2.8.1.2
   H+ + mercaptopyruvate + sulfite -> H2S2O3 + pyruvate  (cytosol)
   Genes: MPST or TST
   Evidence: PMID 1953758, 851908
   KEGG R03105; MetaNetX MNXR105354, MNXR107950

12. MAR06515, EC 2.8.1.2
   mercaptopyruvate + sulfite -> pyruvate + thiosulfate  (cytosol)
   Genes: MPST or TST
   KEGG R03105; MetaNetX MNXR107950

13. MAR06518, EC 2.8.1.2
   hydrogen-cyanide + mercaptopyruvate -> H+ + pyruvate + thiocyanate  (cytosol)
   Genes: MPST or TST
   KEGG R03106; MetaNetX MNXR101422

14. MAR03995, EC 1.8.1.9
   cystine + H+ + NADPH <-> 2 cysteine + NADP+  (cytosol)
   Genes: ATG9B or TXNRD2 or TXNRD3 or TXNRD1
   Evidence: PMID 18042542
   KEGG R00116; MetaNetX MNXR105303

15. MAR04302, EC 4.4.1.1, 4.4.1.8
   cysteine + H2O -> 2 H+ + H2S + NH3 + pyruvate  (cytosol)
   Genes: CTH
   Evidence: PMID 10212249, 629532
   KEGG R00782; MetaNetX MNXR105313, MNXR96994 Closed in the default model.

16. MAR04323, EC 4.2.1.22
   H+ + H2S + serine -> cysteine + H2O  (cytosol)
   Genes: CBS
   Evidence: PMID 681363
   KEGG R00891; MetaNetX MNXR105314, MNXR96986

17. MAR08685
   3-mercaptolactate + cysteine + NAD+ -> 3-mercaptolactate-cysteine-disulfide + H+ + NADH  (cytosol)
   MetaNetX MNXR101418 Closed in the default model.

18. L-Cysteine L-Homocysteine-Lyase (Deaminating) (MAR02027), EC 4.4.1.1
   cysteine + H2O -> H+ + H2S + NH4+ + pyruvate  (cytosol)
   Genes: CTH
   Evidence: PMID 10212249, 629532
   MetaNetX MNXR105313 Closed in the default model.

19. Formation of Sulfocysteine (MAR08993)
   cysteine + H+ + sulfite -> S-Sulfo-L-Cysteine  (cytosol)
   Evidence: PMID 2621485
   MetaNetX MNXR104355 Closed in the default model.

20. MAR03917, EC 2.1.1.13
   5-methyl-THF + homocysteine -> H+ + methionine + THF  (cytosol)
   Genes: MTR
   Evidence: PMID 7961628, 9013615
   KEGG R00946; MetaNetX MNXR101481 Closed in the default model.

21. MAR03920, EC 3.1.1.2
   H2O + homocysteine-thiolactone <-> H+ + homocysteine  (cytosol)
   Genes: PON1 or PON3 or PON2
   Evidence: PMID 12234471, 11226414
   MetaNetX MNXR103581

22. Formation of Homocystine (MAR11299)
   2 GSH + L-Homocystine <-> GSSG + 2 homocysteine  (cytosol)
   Evidence: PMID 6808450, 24302617

23. MAR03919, EC 3.5.1.14
   H2O + N-acetylmethionine -> acetate + methionine  (cytosol)
   Genes: ABHD14A-ACY1 or ACY1
   Evidence: PMID 9518469
   MetaNetX MNXR103709 Closed in the default model.

24. MAR03996, EC 1.8.1.6
   cystine + H+ + NADH -> 2 cysteine + NAD+  (cytosol)
   KEGG R00892; MetaNetX MNXR106737 Closed in the default model.

25. MAR05381
   PAPS + thioredoxin -> 2 H+ + oxidized thioredoxin + PAP + sulfite  (cytosol)
   Genes: SULT1A3
   KEGG R02021; MetaNetX MNXR102376 Closed in the default model.

26. MAR05385, EC 5.3.1.23
   methylthioribose-1p -> S-methyl-5-thio-D-ribulose-1-phosphate  (cytosol)
   Genes: MRI1
   Rhea 19990, 19989; KEGG R04420; MetaNetX MNXR101759

27. MAR05386, EC 4.2.1.109
   S-methyl-5-thio-D-ribulose-1-phosphate -> 2,3-diketo-5-methylthiopentyl-1-phosphate + H2O  (cytosol)
   Genes: APIP
   KEGG R07392; MetaNetX MNXR101445

28. Acireductone Synthase (MAR05387), EC 3.1.3.77
   2,3-diketo-5-methylthiopentyl-1-phosphate + H2O -> 1,2-dihydroxy-5-(methylthio)pent-1-en-3-one + Pi  (cytosol)
   Genes: ENOPH1
   Evidence: PMID 21749716
   KEGG R07395; MetaNetX MNXR126089

29. Acireductone Dixoygenase 1 (MAR05389), EC 1.13.11.54
   1,2-dihydroxy-5-(methylthio)pent-1-en-3-one + O2 -> 4-methylthio-2-oxobutanoic acid + formate + 2 H+  (cytosol)
   Genes: ADI1
   Evidence: PMID 21749716
   Rhea 24505, 24504; KEGG R07364; MetaNetX MNXR95227

30. MAR05418, EC 2.3.1.1
   CoA + H+ + N-acetylmethionine -> acetyl-CoA + methionine  (mitochondria)
   Genes: NAGS
   Evidence: PMID 12594532, 12459178
   MetaNetX MNXR103591 Closed in the default model.

31. MAR05419, EC 2.3.1.1
   CoA + H+ + N-acetyl-L-cysteine <-> acetyl-CoA + cysteine  (mitochondria)
   Genes: NAGS
   Evidence: PMID 8898873, 7126172
   MetaNetX MNXR103637

32. MAR06519, EC 1.1.1.27
   3-mercaptolactate + NAD+ -> H+ + mercaptopyruvate + NADH  (cytosol)
   Genes: LDHB or UEVLD or LDHC or LDHAL6A or LDHAL6B
   KEGG R03104; MetaNetX MNXR107949 Closed in the default model.

33. MAR06520, EC 2.8.1.1
   hydrogen-cyanide + thiosulfate <-> H+ + sulfite + thiocyanate  (mitochondria)
   Genes: MPST or TST
   Evidence: PMID 1953758, 9070219
   KEGG R01931; MetaNetX MNXR96956

34. MAR04189, EC 1.8.3.1
   H2O + O2 + sulfite -> H2O2 + sulfate  (mitochondria)
   Genes: SUOX
   Evidence: PMID 12763039, 16475804, 17459792
   Rhea 24601, 24600; KEGG R00533; MetaNetX MNXR104649 Closed in the default model.

35. MAR08062
   dehydroalanine + NADPH + PAPS -> L-cysteate + NADP+ + PAP  (cytosol)
   Genes: SULT1A3
   MetaNetX MNXR94779 Closed in the default model.

36. MAR08068, EC 1.1.1.37
   (S)-3-sulfolactate + NAD+ <-> 3-sulfopyruvate + H+ + NADH  (cytosol)
   Genes: MDH1 or MDH1B
   Rhea 28197, 28194; KEGG R05693; MetaNetX MNXR104442

37. MAR08069, EC 1.1.1.37
   (S)-3-sulfolactate + NAD+ <-> 3-sulfopyruvate + H+ + NADH  (mitochondria)
   Genes: MDH2
   Rhea 28197, 28194; KEGG R05693; MetaNetX MNXR104442

38. MAR08067, EC 2.6.1.1, 2.6.1.3
   3-sulfopyruvate + glutamate <-> AKG + L-cysteate  (mitochondria)
   Genes: GOT2
   KEGG R02433; MetaNetX MNXR95161

39. MAR08682
   cystine + 2 GSH -> 2 cysteine + GSSG  (cytosol)
   MetaNetX MNXR97000 Closed in the default model.

40. Hypotaurine Oxidase, Extracellular (MAR08974)
   O2 + 2 hypotaurine -> 2 taurine  (extracellular)
   MetaNetX MNXR100764 Closed in the default model.